Mismatch repair - Escherichia coli O7:K1 CE10
KEGG pathway eoc03430
Organism: Escherichia coli O7:K1 CE10 (Prokaryotes > Bacteria > Enterobacteria > Escherichia)
Projected from a reference pathway through KEGG orthologs, so not all of it need apply to this organism.
Class: Genetic Information Processing > Replication and repair

Genes:
- mutS (CE10_3160): methyl-directed mismatch repair protein [K03555]
- mutL (CE10_4909): methyl-directed mismatch repair protein [K03572]
- mutH (CE10_3259): methyl-directed mismatch repair protein [K03573]
- uvrD (CE10_4461): DNA-dependent ATPase I and helicase II [K03657; EC 5.6.2.4]
- sbcB (CE10_2328): exonuclease I [K01141; EC 3.1.11.1]
- xseA (CE10_2936): exonuclease VII, large subunit [K03601; EC 3.1.11.6]
- xseB (CE10_0389): exonuclease VII small subunit [K03602; EC 3.1.11.6]
- exoX (CE10_2129): DNA exonuclease X [K10857; EC 3.1.11.-]
- recJ (CE10_3331): ssDNA exonuclease, 5' --3'-specific [K07462; EC 3.1.-.-]
- ssb (CE10_4773): single-stranded DNA-binding protein [K03111]
- dnaE (CE10_0186): DNA polymerase III alpha subunit [K02337; EC 2.7.7.7]
- dnaN (CE10_4346): DNA polymerase III, beta subunit [K02338; EC 2.7.7.7]
- dnaX (CE10_0442): DNA polymerase III/DNA elongation factor III, tau and gamma subunits [K02343; EC 2.7.7.7]
- holA (CE10_0638): DNA polymerase III, delta subunit [K02340; EC 2.7.7.7]
- holB (CE10_1179): DNA polymerase III, delta prime subunit [K02341; EC 2.7.7.7]
- dnaQ (CE10_0220): DNA polymerase III epsilon subunit [K02342; EC 2.7.7.7]
- holE (CE10_2127): DNA polymerase III, theta subunit [K02345; EC 2.7.7.7]
- holC (CE10_5004): DNA polymerase III, chi subunit [K02339; EC 2.7.7.7]
- holD (CE10_5118): DNA polymerase III, psi subunit [K02344; EC 2.7.7.7]
- ligA (CE10_2794): DNA ligase, NAD(+)-dependent [K01972; EC 6.5.1.2]
- ligB (CE10_4205): DNA ligase, NAD(+)-dependent [K01972; EC 6.5.1.2]
- dam (CE10_3904): DNA adenine methyltransferase [K06223; EC 2.1.1.72]
